Pathway: Monobactam biosynthesis - Microbulbifer sp. GL-2
KEGG pathway micz00261
Organism: Microbulbifer sp. GL-2 (Prokaryotes > Bacteria > other Gammaproteobacteria > Microbulbifer)
Projected from a reference pathway through KEGG orthologs, so not all of it need apply to this organism.
Class: Metabolism > Biosynthesis of other secondary metabolites

Monobactams are beta-lactam antibiotics containing a monocyclic beta-lactam nucleus, which is structurally different from penicillin and cephalosporin core structures with another fused ring. This diagram shows biosynthesis of nocardicin A, a naturally occurring monobactam, via the pentapeptide formed by condensation of L-4-hydroxyphenylglycine (L-pHPG), L-arginine and L-serine. Other naturally occurring monobactams are also shown but the biosynthetic pathway is not yet fully characterized. Sulfazecin and other 3-aminomonobactamic acid derivatives are derived from serine or threonine, and tabtoxinine-beta-lactam is a phytotoxin. Aztreonam, a synthetic monobactam originally isolated as SQ 26,180 from Chromobacterium violaceum, is the first clinically used monobactam.

Reactions:
  L-Aspartate => 4-Phospho-L-aspartate. ATP + L-Aspartate <=> ADP + 4-Phospho-L-aspartate (R00480, EC 2.7.2.4). Catalysed by aspartate kinase: GL2_25740, GL2_35380.
  Sulfate => Adenylyl sulfate. ATP + Sulfate <=> Diphosphate + Adenylyl sulfate (R00529, EC 2.7.7.4). Catalysed by sulfate adenylyltransferase: sat (GL2_23750).
  Pyruvate + L-Aspartate 4-semialdehyde => (2S,4S)-4-Hydroxy-2,3,4,5-tetrahydrodipicolinate. L-Aspartate 4-semialdehyde + Pyruvate <=> (2S,4S)-4-Hydroxy-2,3,4,5-tetrahydrodipicolinate + H2O (R10147, EC 4.3.3.7). Catalysed by 4-hydroxy-tetrahydrodipicolinate synthase: dapA (GL2_05950).
  (2S,4S)-4-Hydroxy-2,3,4,5-tetrahydrodipicolinate => 2,3,4,5-Tetrahydrodipicolinate. 2,3,4,5-Tetrahydrodipicolinate + NAD+ + H2O <=> (2S,4S)-4-Hydroxy-2,3,4,5-tetrahydrodipicolinate + NADH + H+ (R04198, EC 1.17.1.8). Catalysed by 4-hydroxy-tetrahydrodipicolinate reductase: dapB (GL2_20700).
  (2S,4S)-4-Hydroxy-2,3,4,5-tetrahydrodipicolinate => 2,3,4,5-Tetrahydrodipicolinate. 2,3,4,5-Tetrahydrodipicolinate + NADP+ + H2O <=> (2S,4S)-4-Hydroxy-2,3,4,5-tetrahydrodipicolinate + NADPH + H+ (R04199, EC 1.17.1.8). Catalysed by 4-hydroxy-tetrahydrodipicolinate reductase: dapB.

Other genes on the map:
  asd-1 (GL2_27340): aspartate-semialdehyde dehydrogenase [K00133; EC 1.2.1.11]
  asd (GL2_27350): aspartate-semialdehyde dehydrogenase [K00133; EC 1.2.1.11]
